Path2Models BMID000000140839: Biotin metabolism
Organism: Shewanella piezotolerans (strain WP3 / JCM 13877)
16 reactions and 18 genes.
The model assigns no subsystems; reactions are grouped by the KEGG pathway of their KEGG reaction, so a group may be only a fragment of its pathway. Arrows are two-way because the pipeline did not curate directions.

- H(+) + AMP + Holo-[carboxylase] <-> biotinyl-5'-AMP + Apo-[carboxylase] in the intracellular. Biotinyl-5'-AMP:apo-[carboxylase] ligase (AMP-forming) (EC 6.3.4.10, 6.3.4.11, 6.3.4.15, 6.3.4.9), encoded by swp_1993.
- H(+) + ATP + biotin <-> diphosphate(3-) + biotinyl-5'-AMP in the intracellular. biotin:CoA ligase (AMP-forming) (EC 6.2.1.11, 6.3.4.10, 6.3.4.11, 6.3.4.15, 6.3.4.9), encoded by swp_1993.
- diphosphate(3-) + AMP + pimeloyl-CoA(5-) <-> CoA + pimelate(2-) + ATP in the intracellular. 6-Carboxyhyxanoate:CoA ligase (AMP-forming) (EC 6.2.1.14), encoded by MetaCyc_GH6V_2869_MONOMER.
- 3 H(+) + dethiobiotin(1-) + ADP + phosphate <-> 7,8-diaminononanoate cation + CO(2) + ATP in the intracellular. 7,8-Diaminononanoate:carbon-dioxide cyclo-ligase (EC 6.3.3.3), encoded by swp_2925 or MetaCyc_GH6V_2867_MONOMER.
- H(+) + L-alanine zwitterion + pimeloyl-CoA(5-) <-> 8-amino-7-oxononanoic acid zwitterion + CoA + CO(2) in the intracellular. 6-Carboxyhexanoyl-CoA:L-alanine C-carboxyhexanoyltransferase (decarboxylating) (EC 2.3.1.47), encoded by swp_2927 or MetaCyc_GH6V_2869_MONOMER.
- 8-amino-7-oxononanoic acid zwitterion + S-adenosyl-L-methionine <-> 7,8-diaminononanoate cation + S-adenosyl-4-methylthio-2-oxobutanoate in the intracellular. S-Adenosyl-L-methionine:8-amino-7-oxononanoate aminotransferase (EC 2.6.1.62), encoded by swp_2929 or MetaCyc_GH6V_2871_MONOMER.
- 8-amino-7-oxononanoic acid zwitterion + CO(2) + holo-[acyl-carrier protein] <-> Pimelyl-[acyl-carrier protein] + L-alanine zwitterion in the intracellular. RXN-11484.c (EC 2.3.1.47), encoded by swp_2927.
- Pimelyl-[acyl-carrier protein] + methanol <-> Pimelyl-[acyl-carrier protein] methyl ester + H2O in the intracellular. pimelyl-[acyl-carrier protein] methyl ester hydrolase (EC 3.1.1.85), encoded by swp_4844.
- CO(2) + holo-[acyl-carrier protein] + 3-Ketopimeloyl-[acp] methyl ester <-> carboxyacetyl-[acyl-carrier protein] + Glutaryl-[acp] methyl ester in the intracellular. glutaryl-[acp]-methyl-ester:malonyl-[acyl-carrier protein] C-acyltransferase (decarboxylating) (EC 2.3.1.179, 2.3.1.41), encoded by swp_0292 or swp_3121 or swp_0288 or swp_3042.
- H(+) + S-adenosyl-L-homocysteine + Malonyl-[acp] methyl ester <-> S-adenosyl-L-methionine + carboxyacetyl-[acyl-carrier protein] in the intracellular. S-adenosyl-L-methionine:malonyl-CoA O-methyltransferase (EC 2.1.1.197), encoded by swp_2926.
- 2 H(+) + dethiobiotin(1-) + 2 S-adenosyl-L-methionine + 2 e(-) + a sulfur acceptor <-> biotin + 2 5'-deoxyadenosine + 2 L-methionine zwitterion in the intracellular. dethiobiotin:sulfur sulfurtransferase (EC 2.8.1.6), encoded by swp_2928.
- CO(2) + holo-[acyl-carrier protein] + 3-Ketoglutaryl-[acp] methyl ester <-> carboxyacetyl-[acyl-carrier protein] + Malonyl-[acp] methyl ester in the intracellular. malonyl-[acyl-carrier protein]-methyl-ester:malonyl-[acyl-carrier protein] C-acyltransferase (EC 2.3.1.179, 2.3.1.41), encoded by swp_0292 or swp_3121 or swp_0288 or swp_3042.
- H(+) + NADPH + 3-Ketoglutaryl-[acp] methyl ester <-> NADP(+) + 3-Hydroxyglutaryl-[acp] methyl ester in the intracellular. 3-hydroxyglutaryl-[acp]-methyl-ester:NADP+ oxidoreductase (EC 1.1.1.100), encoded by swp_0289 or swp_3045 or swp_3381.
- H2O + Enoylglutaryl-[acp] methyl ester <-> 3-Hydroxyglutaryl-[acp] methyl ester in the intracellular. 3-hydroxyglutaryl-[acp]-methyl-ester hydro-lyase (EC 4.2.1.59), encoded by swp_3510.
- H(+) + NADPH + 3-Ketopimeloyl-[acp] methyl ester <-> NADP(+) + 3-Hydroxypimeloyl-[acp] methyl ester in the intracellular. 3-hydroxypimeloyl-[acp]-methyl-ester:NADP+ oxidoreductase (EC 1.1.1.100), encoded by swp_0289 or swp_3045 or swp_3381.
- H2O + Enoylpimeloyl-[acp] methyl ester <-> 3-Hydroxypimeloyl-[acp] methyl ester in the intracellular. 3-hydroxypimeloyl-[acp]-methyl-ester hydro-lyase (EC 4.2.1.59), encoded by swp_3510.

Genes: swp_1993, swp_2928, swp_2925, MetaCyc_GH6V_2867_MONOMER, swp_2929, MetaCyc_GH6V_2871_MONOMER, swp_2927, MetaCyc_GH6V_2869_MONOMER, swp_4844, swp_2926, swp_0289, swp_3045, swp_3381, swp_3510, swp_0292, swp_3121, swp_0288, swp_3042